# Cardiolipin Biosynthesis CL(15:1(11Z)/15:1(11Z)/18:1(9Z)/22:0) (SMP0011037, PW011895)

Organism: Saccharomyces cerevisiae
Category: Metabolic

## Description
The biosynthesis of cardiolipin (CL) begins in the endoplasmic reticulum. Glycerone phosphate interacts with an NADPH resulting in the release of NADP and glycerol 3-phosphate. Glycerol 3-phosphate reacts with glycerol-3-phosphate O-acyltransferase resulting in the release of 1-acyl-sn-glycerol 3-phosphate (lysophosphatidic acid or LysoPA). The resulting compound reacts with an acyl-CoA via lysophosphatidate acyltransferase, resulting in the release of a phosphatidic acid (PA or 1,2-diacyl-sn-glycerol 3-phosphate). Phosphatidic acid is transported to the mitochondrial outer membrane. Once in, it gets transported into the mitochondrial inner membrane. The phosphatidic acid reacts with cytidine triphosphate through a phosphatidate cytidyltransferase resulting in the release of a CDP-diacylglycerol (CDP-DG). The resulting compound reacts with a glycerol 3-phosphate through a CDP-diacylglycerol-glycerol-3-phosphate 3-phosphatidyltransferase resulting in the release of cytidine monophosphate and phosphatidylglycerophosphate (PGP). PGP reacts with phosphatidylglycerophosphatase GEP4 resulting in the release of phosphatidylglycerol (PG). PG reacts with a CDP-DG through a cardiolipin synthase resulting in the release of CL and cytidine monophosphate. Cardiolipin remodelling begins with the removal of an acyl chain to form 1-monolysocardiolipin (1-MLCL) via the lipase Cld1p. This is followed by the enzyme Taz1p transferring an acyl chain from a phospholipid (e.g. phosphatidylcholine) to reform cardiolipin.

## Proteins
Glycerol-3-phosphate O-acyltransferase 2 (GPT2, P36148); Glycerol-3-phosphate O-acyltransferase 1 (SCT1, P32784); acyl-CoA:lyso-phospholipid acyltransferase (ALE1, Q08548); Probable 1-acyl-sn-glycerol-3-phosphate acyltransferase (SLC1, P33333); Lipase 4 (TGL4, P36165); Lysophosphatidic acid:oleoyl-CoA acyltransferase 1 (LOA1, Q06508); Lipase 5 (TGL5, Q12043); CDP-diacylglycerol--glycerol-3-phosphate 3-phosphatidyltransferase (PGS1, P25578); Phosphatidate cytidylyltransferase, mitochondrial (TAM41, P53230); Phosphatidylglycerophosphatase GEP4, mitochondrial (GEP4, P38812); Protein UPS1, mitochondrial (UPS1, Q05776); Mitochondrial distribution and morphology protein 34 (MDM34, P53083); Phosphatidate cytidylyltransferase (CDS1, P38221); Mitochondrial distribution and morphology protein 35 (MDM35, O60200); Maintenance of mitochondrial morphology protein 1 (MMM1, P41800); Mitochondrial distribution and morphology protein 10 (MDM10, P18409); Mitochondrial distribution and morphology protein 12 (MDM12, Q92328); Cardiolipin synthase (CMP-forming) (CRD1, Q07560); lipase Cldp1 (CENPK1137D_3078, N1P9W4); transacylase Taz1p (CENPK1137D_1833, N1NWI7)

## Metabolites
(2E)-Hexadecenoyl-CoA; 1-MLCL(0:0/16:0/16:0/16:0); 1-palmitoylglycerol 3-phosphate; 2-MLCL(16:0/16:0/16:0/0:0); CDP-DG(15:1(11Z)/15:1(11Z)); CDP-DG(18:1(9Z)/22:0); CL(15:1(11Z)/15:1(11Z)/18:1(9Z)/22:0); Coenzyme A; Cytidine monophosphate; Cytidine triphosphate; Glycerol 3-phosphate; Glycerone phosphate; Hydrogen Ion; NADP; NADPH; PA(15:1(11Z)/15:1(11Z)); PG(15:1(11Z)/15:1(11Z)); PGP(15:1(11Z)/15:1(11Z)); Palmityl-CoA; Phosphate; Pyrophosphate; Water

## Reactions and transport
1. Hydrogen Ion + Glycerone phosphate + NADPH => NADP + Glycerol 3-phosphate
2. (2E)-Hexadecenoyl-CoA + Glycerol 3-phosphate => Coenzyme A + 1-palmitoylglycerol 3-phosphate; catalyst: Glycerol-3-phosphate O-acyltransferase (GPT2, SCT1)
3. Palmityl-CoA + 1-palmitoylglycerol 3-phosphate => Coenzyme A + PA(15:1(11Z)/15:1(11Z)); catalyst: oleoyl-CoA: lysophosphatidate acyltransferase (LOA1, ALE1, TGL4, SLC1, TGL5)
4. Transport: PA(15:1(11Z)/15:1(11Z)) [Mitochondrial Outer Membrane] => PA(15:1(11Z)/15:1(11Z)) [Inner Membrane]; transporter: Ups1/Mdm35p heterodimer (UPS1, MDM35)
5. Transport: PA(15:1(11Z)/15:1(11Z)) [Endoplasmic Reticulum] => PA(15:1(11Z)/15:1(11Z)) [Mitochondrial Outer Membrane]; transporter: ERMES COMPLEX (MMM1, MDM12, MDM10, MDM34)
6. Cytidine triphosphate + PA(15:1(11Z)/15:1(11Z)) + Hydrogen Ion => CDP-DG(15:1(11Z)/15:1(11Z)) + Pyrophosphate; catalyst: Phosphatidate cytidylyltransferase (CDS1, TAM41); EC 2.7.7.41
7. CDP-DG(15:1(11Z)/15:1(11Z)) + Glycerol 3-phosphate => Cytidine monophosphate + Hydrogen Ion + PGP(15:1(11Z)/15:1(11Z)); catalyst: CDP-diacylglycerol--glycerol-3-phosphate 3-phosphatidyltransferase (PGS1); EC 2.7.8.5
8. Water + PGP(15:1(11Z)/15:1(11Z)) => PG(15:1(11Z)/15:1(11Z)) + Phosphate; catalyst: Phosphatidylglycerophosphatase GEP4, mitochondrial (GEP4); EC 3.1.3.27
9. PG(15:1(11Z)/15:1(11Z)) + CDP-DG(18:1(9Z)/22:0) => Cytidine monophosphate + Hydrogen Ion + CL(15:1(11Z)/15:1(11Z)/18:1(9Z)/22:0); catalyst: Cardiolipin synthase (CMP-forming) (CRD1); EC 2.7.8.41
10. CL(15:1(11Z)/15:1(11Z)/18:1(9Z)/22:0) => CL(15:1(11Z)/15:1(11Z)/18:1(9Z)/22:0) (the change is not specified)
11. CL(15:1(11Z)/15:1(11Z)/18:1(9Z)/22:0) => 1-MLCL(0:0/16:0/16:0/16:0); catalyst: lipase Cldp1 (CENPK1137D_3078)
12. 1-MLCL(0:0/16:0/16:0/16:0) => 2-MLCL(16:0/16:0/16:0/0:0)
13. 2-MLCL(16:0/16:0/16:0/0:0) => 2-MLCL(16:0/16:0/16:0/0:0) (the change is not specified)
14. 2-MLCL(16:0/16:0/16:0/0:0) => CL(15:1(11Z)/15:1(11Z)/18:1(9Z)/22:0); catalyst: transacylase Taz1p (CENPK1137D_1833)